propanoyl-CoA degradation II in Hyphomicrobium nitrativorans
Subsystem of Hyphomicrobium-nitrativorans (paromita98/RECONSTRUCTION-OF-GENOME-SCALE-METABOLIC-MODEL), a genome-scale metabolic model of Hyphomicrobium nitrativorans. It holds 10 reactions and 3 genes.

1. 3-Hydroxypropionyl-CoA hydro-lyase (rxn02181_c0), EC 4.2.1.17
   3-Hydroxypropanoyl-CoA <=> H2O + Acrylyl-CoA  (cytosol)
   Genes: NC_022997_1_2403845_2401908
   KEGG R03045; MetaNetX MNXR100691

2. rxn02260 (rxn02260_c0), EC 3.1.2.4
   H2O + 3-Hydroxypropanoyl-CoA => 2 H+ + CoA + Hydracrylic acid  (cytosol)
   Genes: NC_022997_1_1932816_1933790
   KEGG R03157; MetaNetX MNXR107991

3. 3-hydroxypropanoate:NAD+ oxidoreductase (rxn01174_c0), EC 1.1.1.59
   NAD + Hydracrylic acid <=> H+ + NADH + 3-Oxopropanoate  (cytosol)
   KEGG R01608; MetaNetX MNXR94902

4. 3-Oxopropanoate:NAD+ oxidoreductase (decarboxylating, CoA-acetylating) (rxn00501_c0), EC 1.2.1.18
   NAD + CoA + 3-Oxopropanoate => CO2 + NADH + Acetyl-CoA  (cytosol)
   Genes: NC_022997_1_2169738_2168290
   KEGG R00705; MetaNetX MNXR101665

5. 3-Oxopropanoate:NADP+ oxidoreductase (decarboxylating, CoA-acetylating) (rxn00502_c0), EC 1.2.1.18
   NADP + CoA + 3-Oxopropanoate => CO2 + NADPH + Acetyl-CoA  (cytosol)
   Genes: NC_022997_1_2169738_2168290
   KEGG R00706; MetaNetX MNXR106650

6. 3-oxopropanoate:NADP+ oxidoreductase (CoA-malonylating) (rxn00532_c0), EC 1.2.1.18
   NADP + CoA + 3-Oxopropanoate <=> H+ + NADPH + Malonyl-CoA  (cytosol)
   Genes: NC_022997_1_2169738_2168290
   KEGG R00740; MetaNetX MNXR106663

7. rxn02261 (rxn02261_c0), EC 3.1.2.4
   H2O + 3-Hydroxypropanoyl-CoA => 2 H+ + CoA + Hydracrylic acid  (cytosol)
   Genes: NC_022997_1_1932816_1933790
   KEGG R03158; MetaNetX MNXR94900

8. 3-Hydroxy-2-methylpropanoyl-CoA hydrolase (rxn02406_c0), EC 3.1.2.4
   H2O + 3-Hydroxyisobutyryl-CoA => 2 H+ + CoA + 3-Hydroxyisobutyrate  (cytosol)
   Genes: NC_022997_1_1932816_1933790
   KEGG R03352; MetaNetX MNXR108112

9. (S)-3-Hydroxyisobutyryl-CoA hydrolase (rxn03433_c0), EC 3.1.2.4
   H2O + (S)-3-Hydroxyisobutyryl-CoA => H+ + CoA + 3-Hydroxyisobutyrate  (cytosol)
   Genes: NC_022997_1_1932816_1933790

10. 3-Hydroxy-2-methylpropanoyl-CoA hydrolase (rxn15401_c0), EC 3.1.2.4
   H2O + 3-Hydroxyisobutyryl-CoA => 2 H+ + CoA + (2R)-3-hydroxy-2-methylpropanoate  (cytosol)
   Genes: NC_022997_1_1932816_1933790